One subsystem of Automatically generated from KEGG database (eljungqvist/eciGEL), a genome-scale metabolic model of an organism or community that the file does not name: 3 reactions and 3 genes.

1. 2-oxoadipate dehydrogenase complex, EC 1.2.4.2, 1.8.1.4, 2.3.1.61
   NAD+ + CoA + 2-Oxoadipate → NADH + CO2 + Glutaryl-CoA  (cytosol)
   Genes: IB49_15580
   Note: Included by getKEGGModelForOrganism (using HMMs)

2. 2-oxoadipate dehydrogenase complex, EC 1.2.4.2, 1.8.1.4, 2.3.1.61
   NAD+ + CoA + 2-Oxoadipate → NADH + CO2 + Glutaryl-CoA  (cytosol)
   Genes: IB49_15395
   Note: Included by getKEGGModelForOrganism (using HMMs)

3. 2-oxoadipate dehydrogenase complex, EC 1.2.4.2, 1.8.1.4, 2.3.1.61
   NAD+ + CoA + 2-Oxoadipate → NADH + CO2 + Glutaryl-CoA  (cytosol)
   Genes: IB49_03685
   Note: Included by getKEGGModelForOrganism (using HMMs)

Genes: IB49_15580, IB49_15395, IB49_03685

Subsystem: Lysine degradation, Tryptophan metabolism